Terpenoid backbone biosynthesis - Dehalococcoides mccartyi GT
KEGG pathway deg00900
Organism: Dehalococcoides mccartyi GT (Prokaryotes > Bacteria > Chloroflexota > Dehalococcoides)
Projected from a reference pathway through KEGG orthologs, so not all of it need apply to this organism.
Class: Metabolism > Metabolism of terpenoids and polyketides

[C5 isoprenoid biosynthesis, non-mevalonate pathway (module M00096, partly present)]
Step 1: D-Glyceraldehyde 3-phosphate + Pyruvate <=> 1-Deoxy-D-xylulose 5-phosphate. Pyruvate + D-Glyceraldehyde 3-phosphate <=> 1-Deoxy-D-xylulose 5-phosphate + CO2 (R05636, EC 2.2.1.7). Catalysed by 1-deoxy-D-xylulose-5-phosphate synthase: DehalGT_0636.
Step 2: 1-Deoxy-D-xylulose 5-phosphate => 2-C-Methyl-D-erythritol 4-phosphate. 2-C-Methyl-D-erythritol 4-phosphate + NADP+ <=> 1-Deoxy-D-xylulose 5-phosphate + NADPH + H+ (R05688, EC 1.1.1.267). Catalysed by 1-deoxy-D-xylulose-5-phosphate reductoisomerase: DehalGT_0315.
Step 3: 2-C-Methyl-D-erythritol 4-phosphate => 4-(Cytidine 5'-diphospho)-2-C-methyl-D-erythritol. 2-C-Methyl-D-erythritol 4-phosphate + CTP <=> 4-(Cytidine 5'-diphospho)-2-C-methyl-D-erythritol + Diphosphate (R05633, EC 2.7.7.60). Catalysed by 2-C-methyl-D-erythritol 4-phosphate cytidylyltransferase: DehalGT_0056.
Step 4: 4-(Cytidine 5'-diphospho)-2-C-methyl-D-erythritol => 2-Phospho-4-(cytidine 5'-diphospho)-2-C-methyl-D-erythritol. 4-(Cytidine 5'-diphospho)-2-C-methyl-D-erythritol + ATP <=> 2-Phospho-4-(cytidine 5'-diphospho)-2-C-methyl-D-erythritol + ADP (R05634, EC 2.7.1.148). Catalysed by 4-diphosphocytidyl-2-C-methyl-D-erythritol kinase: DehalGT_0348.
Step 5: 2-Phospho-4-(cytidine 5'-diphospho)-2-C-methyl-D-erythritol => 2-C-Methyl-D-erythritol 2,4-cyclodiphosphate. 2-Phospho-4-(cytidine 5'-diphospho)-2-C-methyl-D-erythritol <=> 2-C-Methyl-D-erythritol 2,4-cyclodiphosphate + CMP (R05637, EC 4.6.1.12). Catalysed by 2-C-methyl-D-erythritol 2,4-cyclodiphosphate synthase: DehalGT_0057.
Step 6: 2-C-Methyl-D-erythritol 2,4-cyclodiphosphate => 1-Hydroxy-2-methyl-2-butenyl 4-diphosphate. 2-C-Methyl-D-erythritol 2,4-cyclodiphosphate + 2 Reduced ferredoxin <=> 1-Hydroxy-2-methyl-2-butenyl 4-diphosphate + H2O + 2 Oxidized ferredoxin (R08689, EC 1.17.7.1). Catalysed by (E)-4-hydroxy-3-methylbut-2-enyl-diphosphate synthase: DehalGT_0313. Alternatively: 1-Hydroxy-2-methyl-2-butenyl 4-diphosphate + H2O + Oxidized flavodoxin <=> 2-C-Methyl-D-erythritol 2,4-cyclodiphosphate + Reduced flavodoxin (R10859, EC 1.17.7.3). Catalysed by (E)-4-hydroxy-3-methylbut-2-enyl-diphosphate synthase: DehalGT_0313.
Step 7: 1-Hydroxy-2-methyl-2-butenyl 4-diphosphate => Isopentenyl diphosphate. 1-Hydroxy-2-methyl-2-butenyl 4-diphosphate + 2 Reduced ferredoxin + 2 H+ <=> Isopentenyl diphosphate + 2 Oxidized ferredoxin + H2O (R05884, EC 1.17.7.4). Catalysed by 4-hydroxy-3-methylbut-2-en-1-yl diphosphate reductase: DehalGT_1080.
Step 8: Isopentenyl diphosphate <=> Dimethylallyl diphosphate. Reaction R01123. No gene is listed for this step.

[Further reactions]
* 1-Hydroxy-2-methyl-2-butenyl 4-diphosphate => Dimethylallyl diphosphate. Dimethylallyl diphosphate + 2 Oxidized ferredoxin + H2O <=> 1-Hydroxy-2-methyl-2-butenyl 4-diphosphate + 2 Reduced ferredoxin + 2 H+ (R08210, EC 1.17.7.4). Catalysed by 4-hydroxy-3-methylbut-2-en-1-yl diphosphate reductase: DehalGT_1080.
* trans,trans-Farnesyl diphosphate => di-trans,poly-cis-Undecaprenyl diphosphate. trans,trans-Farnesyl diphosphate + 8 Isopentenyl diphosphate <=> di-trans,poly-cis-Undecaprenyl diphosphate + 8 Diphosphate (R06447, EC 2.5.1.31). Catalysed by undecaprenyl diphosphate synthase: DehalGT_0317.
* trans,trans-Farnesyl diphosphate => all-trans-Octaprenyl diphosphate. trans,trans-Farnesyl diphosphate + 5 Isopentenyl diphosphate <=> all-trans-Octaprenyl diphosphate + 5 Diphosphate (R09248, EC 2.5.1.90). Catalysed by octaprenyl-diphosphate synthase: DehalGT_0332.
